One subsystem of AGORA2 Streptococcus sobrinus TCI 53, a genome-scale metabolic model of Streptococcus sobrinus TCI 53, version 2.01: 122 reactions and 112 genes.

reaction | equation | compartment | EC | gene rule | PMID
Demand for ATP, Cytosolic | ATP + H2O => ADP + H+ + phosphate | cytosol | - | - | -
DNA replication | => DNA replication | cytosol | - | K15_RS0106105 and K15_RS0108660 and K15_RS0107920 and K15_RS0100115 and K15_RS0108300 and K15_RS0108295 and K15_RS0105665 and K15_RS0102790 and K15_RS0108550 and K15_RS0101250 and unknown gene and K15_RS0110115 and K15_RS0104695 and K15_RS0109340 and K15_RS0103975 and K15_RS0106670 and K15_RS0105530 and K15_RS0109315 and K15_RS0101255 and K15_RS0110210 and K15_RS0108035 and unknown gene and K15_RS0100445 | -
Protein biosynthesis | => Protein biosynthesis | cytosol | - | K15_RS0103390 and K15_RS0100100 and K15_RS0103450 and K15_RS0103415 and K15_RS0109040 and K15_RS0107430 and K15_RS0110380 and K15_RS0107435 and K15_RS0107110 and K15_RS0103445 and K15_RS0103730 and K15_RS0101305 and K15_RS0106870 and K15_RS0110285 and K15_RS0104585 and K15_RS0102655 and K15_RS0103380 and unknown gene and K15_RS0111020 and K15_RS0107105 and K15_RS0103430 and K15_RS0104775 and K15_RS0107145 and K15_RS0103455 and K15_RS0107465 and K15_RS0100610 and K15_RS0108500 and K15_RS0107290 and K15_RS0107850 and K15_RS1000000112180 and K15_RS0104170 and K15_RS0105815 and K15_RS0104175 and K15_RS0104565 and K15_RS0100935 and K15_RS0108210 and K15_RS0103440 and K15_RS0100925 and (K15_RS0105320 or K15_RS1000000112250) and K15_RS0105100 and K15_RS0103435 and K15_RS0103335 and (K15_RS0110310 or K15_RS0107840) and K15_RS0109985 and K15_RS0106330 and K15_RS0109560 and K15_RS0103350 and K15_RS0103345 and K15_RS0103405 and K15_RS0110550 and K15_RS0104620 and K15_RS0103420 and K15_RS0105660 and K15_RS0103425 and K15_RS0103035 and (K15_RS0106830 or K15_RS0107445) and K15_RS0103385 and K15_RS0107150 and K15_RS0103460 and K15_RS0110035 and K15_RS0108495 and K15_RS0103370 and K15_RS0108205 and K15_RS0107425 and (K15_RS0108490 or K15_RS1000000112365 or K15_RS1000000112205) and K15_RS0101865 and K15_RS0103410 and K15_RS0103400 and K15_RS1000000112435 and K15_RS0105115 and K15_RS0103375 and K15_RS0103465 and K15_RS0105670 and K15_RS0103395 and K15_RS0107915 and unknown gene and K15_RS0110385 | -
RNA transcription | => RNA transcription | cytosol | - | K15_RS0103340 and K15_RS0106515 and K15_RS0102885 and K15_RS0101880 and unknown gene and K15_RS0100120 and K15_RS0101885 and K15_RS0110720 and K15_RS0106665 and K15_RS0109680 and unknown gene and K15_RS0102890 and K15_RS0106475 | -
Boundary reactions, cytosol, leaves the system: 5-deoxyribose; Hydroquinone.
Boundary reactions, cytosol, both ways: 4,5-dihydroxy-2,3-pentanedione; Produced biomass; Peptidoglycan polymer (n-1 subunits).
Boundary reactions, extracellular space, both ways: meso-2,6-Diaminoheptanedioate; 7-Aminoclonazepam; Acetate; Acetaldehyde; N-acetyl-D-glucosamine; Adenosine; L-alanyl-L-aspartate; L-alanyl-L-glutamine; L-alanyl-L-glutamate; L-alanylglycine; L-alanyl-L-histidine; L-alanyl-L-leucine; L-alanyl-L-threonine; 7-Amino Nitrozepam; L-arabinose; Arbutin; L-arginine; Arsenobetaine; Biotin; benzoate; Benzamide; calcium(2+); Cadmium; cellobiose; L-cysteinylglycine; Chloramphenicol; Choline; Choline sulfate; Chloride; Carbon dioxide; Co2+; L-Carnitine; crotonobetaine; Cu2+; L-cysteine; Clonazepam; Gemcitabine; 2,2-Difluorodeoxyuridine; Ethanol; Fe2+; Fe3+; Ferrichrome; Folate; Formate; D-Fructose; galactitol; D-Glucosamine; gamma-butyrobetaine; D-glucose; L-glutamine; Glycyl-L-asparagine; Glycyl-L-aspartate; glycine betaine; Glycerol; Gly-Cys; Glycyl-L-glutamine; Glycyl-L-glutamate; Glycylleucine; Glycyl-L-methionine; Glycylphenylalanine; Glycylproline; Glycyl-L-tyrosine; proton; Water; Hexadecanoate (n-C16:0); Hg2+; L-histidine; L-isoleucine; potassium; L-lactate; lanosterol; Lactose; L-leucine; Maltose; Maltohexaose; maltotriose; D-Mannose; D-Methionine; L-methionine; L-methionyl-L-alanine; L-methionine-R-sulfoxide; L-Methionine Sulfoxide; magnesium; Mn2+; D-Mannitol; Menaquinone 7; Nitrosochloramphenicol; Ammonium; NMN; Nitrazepam, Benzalin, Neozepam; O2; octadecanoate (n-C18:0); Ornithine; Lead; Protoheme; hydrogenphosphate; (R)-Pantothenate; L-proline; Putrescine; Riboflavin; Salicin; D-glucitol; Siroheme; sulfate; Spermidine; Succinate; Sucrose; Thiamin; Trehalose; uracil; L-valine; Xanthine; Zinc.

Subsystem: Exchange/demand reaction